Glutamate metabolism in Bacteroides nov ERR2221137
Subsystem of AGORA2 Bacteroides nov ERR2221137, a genome-scale metabolic model of Bacteroides nov ERR2221137, version 2.01. It holds 7 reactions and 14 genes.

1. glutamate racemase (GLUR), EC 5.1.1.3
   D-Glutamate <-> L-glutamate  (cytosol)
   Genes: ERR2221137.contigs.RAST.CDS.624

2. Glutamine Synthetase (GLNS), EC 6.3.1.2
   ATP + L-glutamate + Ammonium -> ADP + L-glutamine + H+ + phosphate  (cytosol)
   Genes: (ERR2221137.contigs.RAST.CDS.373 or ERR2221137.contigs.RAST.CDS.1683) or ERR2221137.contigs.RAST.CDS.1822

3. glutaminase (GLUN), EC 1.4.1.13, 1.4.7.1, 3.5.1.2, 3.5.1.38, 4.3.3.6, 6.3.4.2, 6.3.5.2, 6.3.5.4, 6.3.5.5
   L-glutamine + H2O -> L-glutamate + Ammonium  (cytosol)
   Genes: (ERR2221137.contigs.RAST.CDS.928 or ERR2221137.contigs.RAST.CDS.312) or ERR2221137.contigs.RAST.CDS.3225

4. Glutamate Decarboxylase (GLUDC), EC 4.1.1.15
   L-glutamate + H+ -> 4-Aminobutanoate + CO2  (cytosol)
   Genes: ERR2221137.contigs.RAST.CDS.313

5. glutamate dehydrogenase (NAD) (GLUDxi), EC 1.4.1.4
   L-glutamate + H2O + NAD+ -> 2-Oxoglutarate + H+ + NADH + Ammonium  (cytosol)
   Genes: ERR2221137.contigs.RAST.CDS.565 or ERR2221137.contigs.RAST.CDS.553

6. glutamate dehydrogenase (NADP) (GLUDy), EC 1.4.1.4
   L-glutamate + H2O + NADP+ <-> 2-Oxoglutarate + H+ + NADPH + Ammonium  (cytosol)
   Genes: ERR2221137.contigs.RAST.CDS.553

7. L-Glutamate:NADP+ oxidoreductase (transaminating) (GLUOX), EC 1.4.1.13
   2 L-glutamate + NADP+ <-> 2-Oxoglutarate + L-glutamine + H+ + NADPH  (cytosol)
   Genes: (ERR2221137.contigs.RAST.CDS.3699 or ERR2221137.contigs.RAST.CDS.1446 or ERR2221137.contigs.RAST.CDS.1673) and ERR2221137.contigs.RAST.CDS.1674